glycolysis I (from glucose 6-phosphate) in Segatella copri DSM 18205
Subsystem of Generated by homology with MetaCyc database (JunGeng/Microbiota-D3), a genome-scale metabolic model of Segatella copri DSM 18205. It holds 7 reactions and 8 genes.

- D-glyceraldehyde 3-phosphate + NAD+ + phosphate <-> 3-phospho-D-glyceroyl-phosphate + NADH + H+ in the system. glyceraldehyde-3-phosphate dehydrogenase;NAD-dependent glyceraldehyde-3-phosphate dehydrogenase;NAD+-dependent glyceraldehyde-3-phosphate dehydrogenase;glyceraldehyde 3-phosphate dehydrogenase (EC 1.2.1.12), encoded by gap.
- ATP + 3-phospho-D-glycerate <-> ADP + 3-phospho-D-glyceroyl-phosphate in the system. phosphoglycerate kinase;3-phosphoglycerate kinase (EC 2.7.2.3), encoded by LK433_RS09115.
- 2-phospho-D-glycerate <-> 3-phospho-D-glycerate in the system. 2,3-bisphosphoglycerate-independent phosphoglycerate mutase;2,3-bisphosphoglycerate-dependent phosphoglycerate mutase;cofactor-independent phosphoglycerate mutase (EC 5.4.2.12), encoded by gpmI or LK433_RS07780.
- D-glyceraldehyde 3-phosphate <-> glycerone phosphate in the system. triose phosphate isomerase;D-glyceraldehyde-3-phosphate aldose-ketose-isomerase;triosephosphate isomerase;triose-phosphate isomerase (EC 5.3.1.1), encoded by LK433_RS13285.
- D-glucose-6-phosphate <-> beta-D-fructofuranose 6-phosphate in the system. phosphohexose isomerase;phosphoglucose isomerase;glucose-6-phosphate isomerase;Glucose-6-phosphate isomerase;glucose 6-phosphate isomerase (EC 5.3.1.9), encoded by LK433_RS06310.
- ATP + beta-D-fructofuranose 6-phosphate -> ADP + beta-D-fructose 1,6-bisphosphate + H+ in the system. 6-phosphofructokinase;6-phosphofructose kinase (EC 2.7.1.11), encoded by pfkA.
- ADP + phosphoenolpyruvate + H+ -> ATP + pyruvate in the system. pyruvate kinase (EC 2.7.1.40), encoded by pyk.

Genes: gap, pfkA, gpmI, LK433_RS07780, LK433_RS13285, LK433_RS09115, LK433_RS06310, pyk